Burkholderia.gladioli_23_model (LanCong07/maize): genome-scale metabolic model of Burkholderia gladioli
File Burkholderia.gladioli_23_model.json in the GitHub repository LanCong07/maize.

The model has 1084 reactions, 875 metabolites and 121 genes. Metabolites by compartment: cytosol 558, periplasm 166, extracellular space 151.
The model file names no subsystems; reactions are grouped by the subsystem or pathway that their identifiers have in BiGG, VMH, KEGG or MetaCyc, so a group may be only a fragment of its pathway.

Subsystems (reactions, genes):
- Reactions with no subsystem: 153, 4
- Transport, Inner Membrane: 127, 18
- Glycerophospholipid metabolism: 64, 1
- PHAs Metabolism: 58, 1
- Fatty Acid Metabolism: 55, 5
- Transport, Outer Membrane Porin: 52, 0
- Transport, Outer Membrane: 43, 1
- Alternate Carbon Metabolism: 43, 20
- Transport: 38, 2
- Cell Envelope Biosynthesis: 27, 4
- Nucleotide Salvage Pathway: 22, 6
- Cofactor and Prosthetic Group Biosynthesis: 19, 4
- Valine, leucine, and isoleucine metabolism: 16, 5
- Transport, extracellular: 16, 2
- Membrane Lipid Metabolism: 15, 2
- Inorganic Ion Transport and Metabolism: 14, 6
- Arginine and proline metabolism: 13, 8
- Transport, solvent extrusion: 13, 2
- Oxidative Phosphorylation: 12, 6
- Pyruvate metabolism: 11, 5
- Citric Acid Cycle: 11, 9
- Purine and Pyrimidine Biosynthesis: 10, 3
- ATP-driven transport: 10, 1
- Lysine metabolism: 9, 3
- Xenobiotic tolerance: 9, 1
- Pentose phosphate pathway: 9, 2
- Glycolysis / Gluconeogenesis: 8, 6
- Aromatic Compounds Degradation, B Ketoadipate pathway: 7, 2
- Murein Recycling: 7, 0
- Aromatic Compound degradation: 7, 2
- Exchange and demand reactions: 7, 0
- Alternate Carbon and Nitrogen source, Amines and Polyamines Metabolism: 7, 2
- Valine, leucine and isoleucine degradation: 7, 2
- Fatty acid activation: 7, 1
- Tyrosine, Tryptophan, and Phenylalanine Metabolism: 6, 4
- Nitrogen metabolism: 6, 2
- Murein Biosynthesis: 6, 1
- Lipids: 5, 1
- Fatty Acid Degradation: 5, 2
- Methionine Metabolism: 5, 3
- Transport, ABC system: 5, 2
- Butanoate metabolism: 5, 3
- Starch and sucrose metabolism: 5, 2
- Sterol Biosynthesis: 4, 0
- Cofactor and Prosthetic Group Metabolism: 4, 1
- Central Metabolism: 3, 0
- Other Amino Acid Metabolism: 3, 3
- Glycine, serine and threonine metabolism: 3, 3
- Carbohydrates and related molecules: 3, 1
- Glutamate metabolism: 3, 2
- Amino Acid Metabolism: 3, 1
- Benzoate degradation: 2, 0
- Alternate Carbon, Ascorbate and Aldarate Metabolism: 2, 2
- Alanine, aspartate and glutamate metabolism: 2, 1
- Transport of unknown mechanism: 2, 0
- Purine metabolism: 2, 1
- TCA cycle: 2, 1
- Redox Metabolism: 2, 2
- Tryptophan metabolism: 2, 4
- Methylglyoxal Metabolism: 2, 2
- Threonine and Lysine Metabolism: 2, 2
- Alanine and Aspartate Metabolism: 2, 2
- Fructose and mannose metabolism: 2, 2
- Phosphate and sulfur: 2, 1
- One carbon pool by folate: 2, 0
- Glycolysis: 2, 1
- Folate Metabolism: 2, 3
- Lysine degradation: 2, 1
- Glycine and Serine Metabolism: 2, 1
- Alternate Carbon and Nitrogen source, Dipeptide Metabolism: 2, 0
- Lipid Metabolism: 2, 0
- Anaplerotic Reactions: 2, 1
- Oxidoreduction of electron transfer metabolites: 2, 1
- Thiamine metabolism: 2, 0
- Urea cycle and metabolism of amino groups: 1, 2
- PHB byosynthesis: 1, 0
- Amino acid metabolism: Valine, Leucine and Isoleucine biosynthesis: 1, 1
- Coenzymes and prosthetic groups: 1, 1
- Cysteine Metabolism: 1, 1
- Urea cycle/amino group metabolism: 1, 0
- ROS Detoxification: 1, 2
- Cellulose Metabolism: 1, 0
- Pyrimidine Biosynthesis: 1, 0
- Methane metabolism: 1, 2
- Sulfur metabolism: 1, 1
- Iron uptake and metabolism: 1, 0
- Membrane bioenergetics: 1, 0
- Membrane Metabolism: 1, 0
- Glycerolipid metabolism: 1, 3
- Terpenoid backbone biosynthesis: 1, 0
- L-alpha-aminoadipic acid (L-AAA) biosynthesis: 1, 0
- Propanoate metabolism: 1, 1
- Vitamins and Cofactor Biosynthesis: 1, 0
- Channel-type facilitator: 1, 1
- Nucleotides: 1, 0
- Other: 1, 0
- NO3 transport: 1, 1
- Stickland Reaction: 1, 0
- Glutathione metabolism: 1, 1
- Glyoxylate Metabolism: 1, 0
- Gluconeogenesis: 1, 2
- Purine metabolism (De novo): 1, 0
- Histidine metabolism: 1, 0
- Amino acids and related molecules: 1, 0
- MAL transport: 1, 0
- Folate biosynthesis: 1, 0
- Pyrimidine metabolism: 1, 0
- PEP-dependent transporter: 1, 0
- Aminosugar metabolism: 1, 0
- UREA CYCLE: 1, 1
- Nucleotides and nucleic acids: 1, 0
- Biomass and maintenance functions: 1, 0

Biomass reaction Biomass reaction: 0.000223 10-Formyltetrahydrofolate + 0.513689 L-Alanine + 0.000223 S-Adenosyl-L-methionine + 0.295792 L-Arginine + 0.241055 L-Asparagine + 0.241055 L-Aspartate + 54.1248 ATP + 0.005205 Calcium + 0.005205 Chloride + 0.000576 Coenzyme A + 0.0001 Co2+ + 0.133508 CTP + 0.000709 Copper + 0.09158 L-Cysteine + 0.026166 DATP + 0.027017 DCTP + 0.027017 DGTP + 0.026166 DTTP + 0.000223 Flavin adenine dinucleotide oxidized + 0.006715 Fe2+ + 0.007808 Iron (Fe3+) + 0.26316 L-Glutamine + 0.26316 L-Glutamate + 0.612638 Glycine + 0.215096 GTP + 48.6015 H2O + 0.094738 L-Histidine + 0.290529 L-Isoleucine + 0.195193 Potassium + 0.450531 L-Leucine + 0.343161 L-Lysine + 0.153686 L-Methionine + 0.008675 Magnesium + 0.000223 5,10-Methylenetetrahydrofolate + 0.000691 Manganese + 0.0001 Menaquinol 8 + 0.001831 Nicotinamide adenine dinucleotide + 0.000447 Nicotinamide adenine dinucleotide phosphate + 0.185265 L-Phenylalanine + 0.221055 L-Proline + 0.000223 Pyridoxal 5'-phosphate + 0.000223 Riboflavin C17H20N4O6 + 0.215792 L-Serine + 0.004338 Sulfate + 0.000223 5,6,7,8-Tetrahydrofolate + 0.000223 Thiamine diphosphate + 0.253687 L-Threonine + 0.056843 L-Tryptophan + 0.137896 L-Tyrosine + 0.1 Undecaprenyl-diphospho-N-acetylmuramoyl-(N-acetylglucosamine)-L-ala-D-glu-meso-2,6-diaminopimeloyl-D-ala-D-ala + 0.144104 UTP + 0.423162 L-Valine + 0.000341 Zinc => 53.95 ADP + 53.95 H+ + 53.9457 Phosphate + 0.773903 Diphosphate